A KEGG organism pathway
Organism: Francisella tularensis subsp. holarctica FTNF002-00 (Prokaryotes > Bacteria > other Gammaproteobacteria > Francisella)
Genes are placed on KEGG's reference pathway by orthology. The organism may not use every step.

## Reaction sequence 1 (genes listed for only part of it)
1) GTP => Formamidopyrimidine nucleoside triphosphate. GTP + H2O <=> Formamidopyrimidine nucleoside triphosphate (R00428, EC 3.5.4.16). Catalysed by GTP cyclohydrolase IA: folE (FTA_1326).
2) Formamidopyrimidine nucleoside triphosphate => 2,5-Diaminopyrimidine nucleoside triphosphate. Formamidopyrimidine nucleoside triphosphate + H2O <=> 2,5-Diaminopyrimidine nucleoside triphosphate + Formate (R05046, EC 3.5.4.16). Catalysed by GTP cyclohydrolase IA: folE.
3) 2,5-Diaminopyrimidine nucleoside triphosphate <=> 2,5-Diamino-6-(5'-triphosphoryl-3',4'-trihydroxy-2'-oxopentyl)-amino-4-oxopyrimidine (R05048, EC 3.5.4.16). Catalysed by GTP cyclohydrolase IA: folE.
4) 2,5-Diamino-6-(5'-triphosphoryl-3',4'-trihydroxy-2'-oxopentyl)-amino-4-oxopyrimidine => 7,8-Dihydroneopterin 3'-triphosphate. 7,8-Dihydroneopterin 3'-triphosphate + H2O <=> 2,5-Diamino-6-(5'-triphosphoryl-3',4'-trihydroxy-2'-oxopentyl)-amino-4-oxopyrimidine (R04639, EC 3.5.4.16). Catalysed by GTP cyclohydrolase IA: folE.
5) 7,8-Dihydroneopterin 3'-triphosphate => Dihydroneopterin phosphate. Reaction R04638. No gene is listed for this step.
6) Dihydroneopterin phosphate => 7,8-Dihydroneopterin. Reaction R04621. No gene is listed for this step.
7) 7,8-Dihydroneopterin => 6-(Hydroxymethyl)-7,8-dihydropterin. 7,8-Dihydroneopterin <=> Glycolaldehyde + 6-(Hydroxymethyl)-7,8-dihydropterin (R03504, EC 4.1.2.25). Catalysed by 7,8-dihydroneopterin aldolase/epimerase/oxygenase: folB (FTA_1337).
8) 6-(Hydroxymethyl)-7,8-dihydropterin => 6-Hydroxymethyl-7,8-dihydropterin diphosphate. ATP + 6-(Hydroxymethyl)-7,8-dihydropterin <=> AMP + 6-Hydroxymethyl-7,8-dihydropterin diphosphate (R03503, EC 2.7.6.3). Catalysed by 2-amino-4-hydroxy-6-hydroxymethyldihydropteridine diphosphokinase / dihydropteroate synthase: folK (FTA_1338).
9) From the product of step 7: 6-(Hydroxymethyl)-7,8-dihydropterin => Dihydropteroate. 6-(Hydroxymethyl)-7,8-dihydropterin + 4-Aminobenzoate <=> Dihydropteroate + H2O (R03066, EC 2.5.1.15). Catalysed by 2-amino-4-hydroxy-6-hydroxymethyldihydropteridine diphosphokinase / dihydropteroate synthase: folK.
10) From the product of step 8: 6-Hydroxymethyl-7,8-dihydropterin diphosphate => Dihydropteroate. 6-Hydroxymethyl-7,8-dihydropterin diphosphate + 4-Aminobenzoate <=> Diphosphate + Dihydropteroate (R03067, EC 2.5.1.15). Catalysed by 2-amino-4-hydroxy-6-hydroxymethyldihydropteridine diphosphokinase / dihydropteroate synthase: folK.
11) Dihydropteroate => Dihydrofolate. ATP + Dihydropteroate + L-Glutamate <=> ADP + Orthophosphate + Dihydrofolate (R02237, EC 6.3.2.12, 6.3.2.17). Catalysed by dihydrofolate synthase / folylpolyglutamate synthase: FTA_1383.
12) Dihydrofolate <=> Tetrahydrofolate. Tetrahydrofolate + NAD+ <=> Dihydrofolate + NADH + H+ (R00936, EC 1.5.1.3). Catalysed by dihydrofolate reductase: folA (FTA_0239). Alternatively: Tetrahydrofolate + NADP+ <=> Dihydrofolate + NADPH + H+ (R00939, EC 1.5.1.3). Catalysed by dihydrofolate reductase: folA.

## Further reactions
* GTP => 2,5-Diamino-6-(5-phospho-D-ribosylamino)pyrimidin-4(3H)-one. GTP + 4 H2O <=> Formate + 2,5-Diamino-6-(5-phospho-D-ribosylamino)pyrimidin-4(3H)-one + 2 Orthophosphate (R00425, EC 3.5.4.25). Catalysed by 3,4-dihydroxy 2-butanone 4-phosphate synthase / GTP cyclohydrolase II: ribAB (FTA_0084).
* 7,8-Dihydroneopterin => 7,8-Dihydroxanthopterin. 7,8-Dihydroneopterin + Oxygen <=> 7,8-Dihydroxanthopterin + Formate + Glycolaldehyde (R11037, EC 1.13.11.81). Catalysed by 7,8-dihydroneopterin aldolase/epimerase/oxygenase: folB.
* 7,8-Dihydroneopterin <=> 7,8-Dihydromonapterin (R11073, EC 5.1.99.8). Catalysed by 7,8-dihydroneopterin aldolase/epimerase/oxygenase: folB.
* Dihydrofolate <=> Folate. Dihydrofolate + NAD+ <=> Folate + NADH + H+ (R02235, EC 1.5.1.3). Catalysed by dihydrofolate reductase: folA.
* Folate => Tetrahydrofolate. Tetrahydrofolate + 2 NAD+ <=> Folate + 2 NADH + 2 H+ (R00937, EC 1.5.1.3). Catalysed by dihydrofolate reductase: folA.
* Tetrahydrofolate <=> THF-L-glutamate. ATP + Tetrahydrofolate + L-Glutamate <=> ADP + Orthophosphate + THF-L-glutamate (R00942, EC 6.3.2.17). Catalysed by dihydrofolate synthase / folylpolyglutamate synthase: FTA_1383.
* Folate => Tetrahydrofolate. Tetrahydrofolate + 2 NADP+ <=> Folate + 2 NADPH + 2 H+ (R00940, EC 1.5.1.3). Catalysed by dihydrofolate reductase: folA.
* Dihydrofolate <=> Folate. Dihydrofolate + NADP+ <=> Folate + NADPH + H+ (R02236, EC 1.5.1.3). Catalysed by dihydrofolate reductase: folA.
* 7,8-Dihydrobiopterin => Tetrahydrobiopterin. Tetrahydrobiopterin + NADP+ <=> 7,8-Dihydrobiopterin + NADPH + H+ (R11765, EC 1.5.1.3). Catalysed by dihydrofolate reductase: folA.
* Chorismate => 4-Amino-4-deoxychorismate. Chorismate + L-Glutamine <=> 4-Amino-4-deoxychorismate + L-Glutamate (R01716, EC 2.6.1.85). Catalysed by para-aminobenzoate synthetase / 4-amino-4-deoxychorismate lyase: FTA_1335.
* 4-Amino-4-deoxychorismate => 4-Aminobenzoate. 4-Amino-4-deoxychorismate <=> 4-Aminobenzoate + Pyruvate (R05553, EC 4.1.3.38). Catalysed by para-aminobenzoate synthetase / 4-amino-4-deoxychorismate lyase: FTA_1335.
* THF-polyglutamate <=> THF-polyglutamate. ATP + THF-polyglutamate(n) + L-Glutamate <=> ADP + Orthophosphate + THF-polyglutamate(n+1) (R04241, EC 6.3.2.17). Catalysed by dihydrofolate synthase / folylpolyglutamate synthase: FTA_1383.

## Compounds on the reference map, across all species
GTP; Tetrahydrofolate; 5-Phospho-alpha-D-ribose 1-diphosphate; 4-Hydroxybenzoate; Chorismate; Glycolaldehyde; Dihydrobiopterin; Tetrahydrobiopterin; Dihydrofolate; Folate; 4-Aminobenzoate; Sepiapterin; Dihydropteroate; 5,6,7,8-Tetrahydromethanopterin; 6-(Hydroxymethyl)-7,8-dihydropterin; 2,5-Diamino-6-(5-phospho-D-ribosylamino)pyrimidin-4(3H)-one; Pyrimidodiazepine; 7,8-Dihydrobiopterin; THF-polyglutamate; 6-Pyruvoyltetrahydropterin; 6-Lactoyl-5,6,7,8-tetrahydropterin; 6-Hydroxymethyl-7,8-dihydropterin diphosphate; 7,8-Dihydroneopterin; 7,8-Dihydroneopterin 3'-triphosphate; Formamidopyrimidine nucleoside triphosphate; 2,5-Diaminopyrimidine nucleoside triphosphate; Molybdopterin; Dihydroneopterin phosphate; Neopterin; 7,8-Dihydromethanopterin; 2,5-Diamino-6-(5'-triphosphoryl-3',4'-trihydroxy-2'-oxopentyl)-amino-4-oxopyrimidine; Biopterin; THF-L-glutamate; 4-Amino-4-deoxychorismate; 4a-Hydroxytetrahydrobiopterin; 7-Cyano-7-carbaguanine; 7-Aminomethyl-7-carbaguanine; Molybdoenzyme molybdenum cofactor; Precursor Z; Tetrahydrosarcinapterin; Adenylated molybdopterin; Guanylyl molybdenum cofactor; 6-Carboxy-5,6,7,8-tetrahydropterin; 7-Carboxy-7-carbaguanine; L-threo-Tetrahydrobiopterin; 4-(beta-D-Ribofuranosyl)aniline 5'-phosphate; N-[(7,8-Dihydropterin-6-yl)methyl]-4-(beta-D-ribofuranosyl)aniline 5'-phosphate; 7,8-Dihydroneopterin 2'-phosphate; 7,8-Dihydroneopterin 2',3'-cyclic phosphate; 5,6,7,8-Tetrahydromonapterin; 7,8-Dihydromonapterin; 7,8-Dihydroxanthopterin; 7,8-Dihydromonapterin 3'-triphosphate; 4-(beta-D-Ribofuranosyl)phenol 5'-phosphate; (8S)-3',8-Cyclo-7,8-dihydroguanosine 5'-triphosphate; Cytidylyl molybdenum cofactor; Thio-molybdenum cofactor; 6-(1'-Hydroxy-2'-oxopropyl)-tetrahydropterin

This pathway is Folate biosynthesis - Francisella tularensis subsp. holarctica FTNF002-00.
KEGG pathway fta00790
Class: Metabolism > Metabolism of cofactors and vitamins

## Related pathways
* Purine metabolism; Benzoate degradation; Phenylalanine, tyrosine and tryptophan biosynthesis; One carbon pool by folate; Methane metabolism
